One subsystem of combined_model (LewisLabUCSD/celegans_reconciliation), a genome-scale metabolic model of an organism or community that the file does not name: 10 reactions and 6 genes.

reaction | equation | compartment | EC | gene rule | PMID
cyclic pyranopterin monophosphate synthase | GTP => Diphosphate + cyclic pyranopterin monophosphate | mitochondrion | 4.1.99.18 | F49E2.1 | -
cyclic pyranopterin monophosphate synthase | GTP => Diphosphate + cyclic pyranopterin monophosphate | cytosol | 4.1.99.18 | (F49E2.1) or (F49H6.5) | -
molybdopterin synthase | H2O + cyclic pyranopterin monophosphate + 2 thiocarboxylated small subunit of molybdopterin synthase => molybdopterin + 2 small subunit of molybdopterin synthase | cytosol | 2.8.1.12 | K10D2.7 and T27A3.6 | -
molybdopterin adenylyltransferase | ATP + 2 H+ + molybdopterin => Diphosphate + Adenylated molybdopterin | cytosol | 2.7.7.75 | moc-1 | -
molybdopterin molybdotransferase | Molybdate + Adenylated molybdopterin => AMP + H2O + molybdenum cofactor | cytosol | 2.10.1.1 | moc-1 | -
molybdopterin-synthase adenylyltransferase | ATP + small subunit of molybdopterin synthase => Diphosphate + carboxy-adenylated small subunit of molybdopterin synthase | cytosol | 2.7.7.80 | F42G8.6 | -
molybdopterin synthase sulfurtransferase | [L-cysteine desulfurase]-S-sulfanyl-L-cysteine + carboxy-adenylated small subunit of molybdopterin synthase => AMP + L-cysteine desulfurase + thiocarboxylated small subunit of molybdopterin synthase | cytosol | 2.8.1.11 | - | -
molybdopterin adenylyltransferase | 2 H+ + ATP + molybdopterin => adenylyl-molybdopterin + Diphosphate | nucleus | 2.7.7.75 | moc-1 | -
molybdopterin molybdotransferase | adenylyl-molybdopterin + Molybdate => molybdenum cofactor + H2O + AMP | nucleus | 2.10.1.1 | moc-1 | -
molybdopterin-synthase adenylyltransferase | ATP + small subunit of molybdopterin synthase => Diphosphate + carboxy-adenylated small subunit of molybdopterin synthase | nucleus | 2.7.7.80 | F42G8.6 | -

Subsystem: molybdenum cofactor biosynthesis